One subsystem of Path2Models BMID000000142649, a genome-scale metabolic model of Enterococcus faecalis (strain ATCC 47077 / OG1RF): 9 reactions and 3 genes.
The model assigns no subsystems; reactions are grouped by the KEGG pathway of their KEGG reaction, so a group may be only a fragment of its pathway. Arrows are two-way because the pipeline did not curate directions.

reaction | equation | compartment | EC | gene rule | PMID
L-Valine:pyruvate aminotransferase | 3-methyl-2-oxobutanoate + L-alanine zwitterion <=> L-valine zwitterion + pyruvate | intracellular | 2.6.1.66 | OG1RF_11085 or OG1RF_11504 | -
pyruvate:2-oxobutanoate acetaldehydetransferase (decarboxylating) | H(+) + 2-oxobutanoate + pyruvate <=> (S)-2-hydroxy-2-ethyl-3-oxobutanoate + CO(2) | intracellular | 2.2.1.6, 4.1.3.18 | OG1RF_10985 | -
pyruvate:pyruvate acetaldehydetransferase (decarboxylating) | H(+) + 2 pyruvate <=> CO(2) + 2-acetyllactate | intracellular | 2.2.1.6, 4.1.3.18 | OG1RF_10985 | -
L-Valine:2-oxoglutarate aminotransferase | 3-methyl-2-oxobutanoate + L-glutamate <=> L-valine zwitterion + 2-oxoglutarate | intracellular | 2.6.1.42, 2.6.1.6 | OG1RF_11504 or OG1RF_11085 | -
L-Isoleucine:2-oxoglutarate aminotransferase | 2-oxoglutarate + L-isoleucine zwitterion <=> (S)-3-methyl-2-oxovalerate + L-glutamate | intracellular | 2.6.1.42, 2.6.1.67 | OG1RF_11504 | -
L-Isoleucine:NAD+ oxidoreductase(deaminating) | H2O + L-isoleucine zwitterion + NAD(+) <=> H(+) + NADH(2-) + NH4(+) + (S)-3-methyl-2-oxovalerate | intracellular | 1.4.1.9 | OG1RF_11504 | -
L-leucine:NAD+ oxidoreductase (deaminating) | H(+) + NADH(2-) + NH4(+) + 4-methyl-2-oxopentanoate <=> L-leucine zwitterion + H2O + NAD(+) | intracellular | 1.4.1.9 | OG1RF_11504 | -
L-Leucine:2-oxoglutarate aminotransferase | 4-methyl-2-oxopentanoate + L-glutamate <=> L-leucine zwitterion + 2-oxoglutarate | intracellular | 2.6.1.42, 2.6.1.6, 2.6.1.67 | OG1RF_11504 | -
L-Valine:NAD+ oxidoreductase(deaminating) | H(+) + NADH(2-) + NH4(+) + 3-methyl-2-oxobutanoate <=> L-valine zwitterion + H2O + NAD(+) | intracellular | 1.4.1.23, 1.4.1.9 | OG1RF_11085 or OG1RF_11504 | -

Subsystem: Valine, leucine and isoleucine biosynthesis